EMBL GEMs Turicibacter sanguinis PC909: Transport, extracellular
Organism: Turicibacter sanguinis PC909
34 reactions and 14 genes.
The model file names no subsystems; reactions are grouped by the subsystem or pathway that their identifiers have in BiGG, VMH, KEGG or MetaCyc, so a group may be only a fragment of its pathway.

reaction | equation | compartment | EC | gene rule | PMID
Acetaldehyde reversible transport | Acetaldehyde [extracellular space] <=> Acetaldehyde [cytosol] | several | - | none (spontaneous) | -
N-acetylneuraminate proton symport | N-Acetylneuraminate [extracellular space] + H+ [extracellular space] => N-Acetylneuraminate [cytosol] + H+ [cytosol] | several | - | - | -
L alanine reversible transport via proton symport | L-Alanine [extracellular space] + H+ [extracellular space] <=> L-Alanine [cytosol] + H+ [cytosol] | several | - | WP_006785631.1 | -
Alanine-Sodium symporter | L-Alanine [extracellular space] + Sodium [extracellular space] => L-Alanine [cytosol] + Sodium [cytosol] | several | - | WP_006783827.1 | -
ARGtiDF | L-Arginine [extracellular space] <=> L-Arginine [cytosol] | several | - | - | -
L-asparate transport via proton symport (3 H) | L-Aspartate [extracellular space] + 3 H+ [extracellular space] => L-Aspartate [cytosol] + 3 H+ [cytosol] | several | - | - | -
Benzoate transport (diffusion) | Benzoate [extracellular space] <=> Benzoate [cytosol] | several | - | none (spontaneous) | -
Lysine/Cadaverine antiporter | 1,5-Diaminopentane [cytosol] + H+ [extracellular space] + L-Lysine [extracellular space] => H+ [cytosol] + L-Lysine [cytosol] + 1,5-Diaminopentane [extracellular space] | several | - | - | -
Choline transport via proton symport | Choline [extracellular space] + H+ [extracellular space] <=> Choline [cytosol] + H+ [cytosol] | several | - | - | -
CO2 transporter via diffusion | CO2 [extracellular space] <=> CO2 [cytosol] | several | - | none (spontaneous) | -
Deoxyadenosine transport in via proton symport | Deoxyadenosine [extracellular space] + H+ [extracellular space] => Deoxyadenosine [cytosol] + H+ [cytosol] | several | - | WP_006783952.1 | -
Deoxycytidine transport in via proton symport | Deoxycytidine [extracellular space] + H+ [extracellular space] => Deoxycytidine [cytosol] + H+ [cytosol] | several | - | WP_006783952.1 | -
Deoxyribose transport via ABC system | ATP [cytosol] + H2O [cytosol] + Deoxyribose [extracellular space] => ADP [cytosol] + H+ [cytosol] + Phosphate [cytosol] + Deoxyribose [cytosol] | several | - | - | -
Deoxyuridine transport in via proton symport | Deoxyuridine [extracellular space] + H+ [extracellular space] => Deoxyuridine [cytosol] + H+ [cytosol] | several | - | WP_006783952.1 | -
Formate transport via diffusion | Formate [extracellular space] <=> Formate [cytosol] | several | - | WP_006784289.1 | -
Fumarate transport via proton symport (3 H) | Fumarate [extracellular space] + 3 H+ [extracellular space] => Fumarate [cytosol] + 3 H+ [cytosol] | several | - | WP_006785040.1 | -
Glycolate transport via proton symport, reversible | Glycolate [extracellular space] + H+ [extracellular space] <=> Glycolate [cytosol] + H+ [cytosol] | several | - | - | -
Guanine reversible transport via proton symport | Guanine [extracellular space] + H+ [extracellular space] => Guanine [cytosol] + H+ [cytosol] | several | - | HLK68_RS03815 | -
H2O transport via diffusion | H2O [extracellular space] <=> H2O [cytosol] | several | - | none (spontaneous) | -
H2St | Hydrogen sulfide [extracellular space] <=> Hydrogen sulfide [cytosol] | several | - | none (spontaneous) | -
Hypoxanthine reversible transport via proton symport | H+ [extracellular space] + Hypoxanthine [extracellular space] => H+ [cytosol] + Hypoxanthine [cytosol] | several | - | HLK68_RS03815 | -
Potassium reversible transport  via proton symport | H+ [extracellular space] + Potassium [extracellular space] => H+ [cytosol] + Potassium [cytosol] | several | - | HLK68_RS09875 or (HLK68_RS05835 and HLK68_RS09875) | -
Melibiose transport in via symport | H+ [extracellular space] + Melibiose [extracellular space] => H+ [cytosol] + Melibiose [cytosol] | several | - | WP_006784370.1 | -
Nicotinic acid transport | Nicotinate [extracellular space] => Nicotinate [cytosol] | several | - | - | -
Sodium proton antiporter  HNA is 11 | Sodium [cytosol] + H+ [extracellular space] => H+ [cytosol] + Sodium [extracellular space] | several | - | WP_006784721.1 or HLK68_RS04975 or nhaC | -
Ammonia reversible transport | Ammonium [extracellular space] <=> Ammonium [cytosol] | several | - | WP_006785832.1 (can also be spontaneous) | -
Nmntp | H+ [extracellular space] + NMN [extracellular space] => H+ [cytosol] + NMN [cytosol] | several | - | pnuC | -
NO transport (diffusion) | Nitric oxide [extracellular space] <=> Nitric oxide [cytosol] | several | - | - | -
O2 transport  diffusion | O2 [extracellular space] <=> O2 [cytosol] | several | - | none (spontaneous) | -
Pantothenate sodium symporter | Sodium [extracellular space] + (R)-Pantothenate [extracellular space] <=> Sodium [cytosol] + (R)-Pantothenate [cytosol] | several | - | - | -
Putrescine/ornithine antiporter | Ornithine [cytosol] + Putrescine [extracellular space] <=> Putrescine [cytosol] + Ornithine [extracellular space] | several | - | - | -
Spermidine transport out via proton antiport | Spermidine [cytosol] + H+ [extracellular space] => H+ [cytosol] + Spermidine [extracellular space] | several | - | - | -
Uridine transport in via proton symport | H+ [extracellular space] + Uridine [extracellular space] => H+ [cytosol] + Uridine [cytosol] | several | - | WP_006783952.1 | -
Xanthosine transport in via proton symport | H+ [extracellular space] + Xanthosine [extracellular space] <=> H+ [cytosol] + Xanthosine [cytosol] | several | - | - | -

Genes: WP_006785631.1, WP_006783827.1, WP_006783952.1, WP_006784289.1, WP_006785040.1, HLK68_RS03815, HLK68_RS09875, HLK68_RS05835, WP_006784370.1, WP_006784721.1, HLK68_RS04975, nhaC, WP_006785832.1, pnuC